Biosynthesis of siderophore group nonribosomal peptides in Arthrospira platensis (strain NIES-39 / IAM M-135)
Subsystem of Path2Models BMID000000142389, a genome-scale metabolic model of Arthrospira platensis (strain NIES-39 / IAM M-135). It holds 1 reaction and 1 gene.
The model assigns no subsystems; reactions are grouped by the KEGG pathway of their KEGG reaction, so a group may be only a fragment of its pathway. Arrows are two-way because the pipeline did not curate directions.

- chorismate(2-) <=> isochorismate(2-) in the intracellular. chorismate hydroxymutase (EC 5.4.4.2, 5.4.99.6), encoded by NIES39_C00290.